AGORA 1.03 Bacteroides caccae ATCC 43185: Purine synthesis
Organism: Bacteroides caccae ATCC 43185
12 reactions and 12 genes.

1. adenylsuccinate lyase (ADSL1r), EC 4.3.2.2
   N6-(1,2-Dicarboxyethyl)-AMP <-> AMP + Fumarate  (cytosol)
   Genes: 411901.7.peg.3176

2. adenylosuccinate lyase (ADSL2r), EC 4.3.2.2
   (S)-2-[5-Amino-1-(5-phospho-D-ribosyl)imidazole-4-carboxamido]succinate <-> 5-Amino-1-(5-Phospho-D-ribosyl)imidazole-4-carboxamide + Fumarate  (cytosol)
   Genes: 411901.7.peg.3176

3. Phosphoribosylaminoimidazolecarboxamide Formyltransferase (AICART), EC 2.1.2.3
   10-Formyltetrahydrofolate + 5-Amino-1-(5-Phospho-D-ribosyl)imidazole-4-carboxamide <-> 5-Formamido-1-(5-phospho-D-ribosyl)imidazole-4-carboxamide + 5,6,7,8-Tetrahydrofolate  (cytosol)
   Genes: 411901.7.peg.3131 or 411901.7.peg.382

4. IMP Cyclohydrolase (IMPC), EC 2.1.2.3, 3.5.4.10
   H2O + IMP <-> 5-Formamido-1-(5-phospho-D-ribosyl)imidazole-4-carboxamide  (cytosol)
   Genes: 411901.7.peg.3131

5. Glutamine Phosphoribosyldiphosphate Amidotransferase (GLUPRT), EC 2.4.2.14
   L-glutamine + H2O + 5-Phospho-alpha-D-ribose 1-diphosphate -> L-glutamate(1-) + Diphosphate + 5-Phospho-beta-D-ribosylamine  (cytosol)
   Genes: 411901.7.peg.1908 or 411901.7.peg.416

6. phosphoribosylglycinamide synthetase (PRAGS)
   ATP + Glycine + 5-Phospho-beta-D-ribosylamine -> ADP + N1-(5-Phospho-D-ribosyl)glycinamide + H+ + phosphate  (cytosol)
   Genes: 411901.7.peg.1350

7. phosphoribosylglycinamide formyltransferase, irreversible (GARFTi)
   10-Formyltetrahydrofolate + N1-(5-Phospho-D-ribosyl)glycinamide -> N2-Formyl-N1-(5-phospho-D-ribosyl)glycinamide + H+ + 5,6,7,8-Tetrahydrofolate  (cytosol)
   Genes: 411901.7.peg.1446 or 411901.7.peg.746

8. Phosphoribosylformylglycinamidine Synthase (PRFGS), EC 6.3.5.3
   ATP + N2-Formyl-N1-(5-phospho-D-ribosyl)glycinamide + L-glutamine + H2O -> ADP + 2-(Formamido)-N1-(5-phospho-D-ribosyl)acetamidine + L-glutamate(1-) + H+ + phosphate  (cytosol)
   Genes: 411901.7.peg.2582

9. phosphoribosylaminoimidazole synthase (PRAIS), EC 6.3.3.1
   ATP + 2-(Formamido)-N1-(5-phospho-D-ribosyl)acetamidine -> ADP + 5-amino-1-(5-phospho-D-ribosyl)imidazole + 2 H+ + phosphate  (cytosol)
   Genes: 411901.7.peg.1691

10. Phosphoribosylaminoimidazole carboxylase (AIRC4)
   5-amino-1-(5-phospho-D-ribosyl)imidazole + ATP + Bicarbonate -> 5-amino-1-(5-phospho-D-ribosyl)imidazole-4-carboxylate + ADP + H+ + phosphate  (cytosol)
   Genes: 411901.7.peg.304

11. phosphoribosylaminoimidazolesuccinocarboxamide synthase (PRASCSi), EC 6.3.2.6
   5-amino-1-(5-phospho-D-ribosyl)imidazole-4-carboxylate + L-aspartate(1-) + ATP -> (S)-2-[5-Amino-1-(5-phospho-D-ribosyl)imidazole-4-carboxamido]succinate + ADP + H+ + phosphate  (cytosol)
   Genes: 411901.7.peg.1697

12. GAR transformylase-T (GART), EC 2.1.2, 2.1.2.-
   ATP + Formate + N1-(5-Phospho-D-ribosyl)glycinamide -> ADP + N2-Formyl-N1-(5-phospho-D-ribosyl)glycinamide + H+ + phosphate  (cytosol)
   Genes: 411901.7.peg.746